One subsystem of AGORA2 Helicobacter pylori Hp P 11, a genome-scale metabolic model of Helicobacter pylori Hp P 11, version 2.01: 4 reactions and 3 genes.
Reactions are grouped by the subsystem they have in other AGORA2 strains.

reaction | equation | compartment | EC | gene rule | PMID
Dimethylallyltranstransferase | Dimethylallyl diphosphate + Isopentenyl diphosphate => Geranyl diphosphate + Diphosphate | cytoplasm | 2.5.1.1 | unknown gene and AYS06_RS05935 and unknown genes | -
Geranyltranstransferase | Geranyl diphosphate + Isopentenyl diphosphate => Farnesyl diphosphate + Diphosphate | cytoplasm | 2.5.1.10 | (AYS06_RS05935 and unknown genes or AYS06_RS05935 | -
Farnesyltranstransferase (Trans, Trans, Cis-Geranylgeranyl Diphosphate-Generating) | Farnesyl diphosphate + Isopentenyl diphosphate => Diphosphate + trans,trans,cis-Geranylgeranyl diphosphate | cytoplasm | 2.5.1.- | AYS06_RS03505 | -
Squalene epoxidase (nad[c]) | H+ + NADH + O2 + squalene => (S)-2,3-epoxysqualene + H2O + NAD+ | cytoplasm | - | WP_000494605.1 | -

Subsystem: Cholesterol metabolism